AGORA2 Salmonella enterica subsp enterica serovar Enteritidis str CVM 76 3618: Butanoate metabolism
Organism: Salmonella enterica subsp enterica serovar Enteritidis str CVM 76 3618
10 reactions and 10 genes.

1. (S)-3-Hydroxybutanoyl-coa[c] 3-epimerase, EC 5.1.2.3
   (S)-3-hydroxybutanoyl-CoA(4-) ⇌ (R)-3-hydroxybutanoyl-CoA(4-)  (cytosol)
   Genes: SEEE3618_RS30055 or SEEE3618_RS37300
   MetaNetX MNXR6494

2. (R)-3-Hydroxybutanoate:NAD+ oxidoreductase, EC 1.1.1.30
   (R)-3-hydroxybutyrate + NAD+ ⇌ Acetoacetate + H+ + NADH  (cytosol)
   Genes: SEEE3618_RS34920
   MetaNetX MNXR943

3. Acetyl-CoA:acetoacetyl-CoA transferase, reversible, EC 2.8.3.8
   Acetoacetyl-CoA + Acetate ⇌ Acetoacetate + Acetyl-CoA  (cytosol)
   Genes: SEEE3618_RS40550 and SEEE3618_RS40550
   MetaNetX MNXR340

4. acetyl-CoA: 4-hydroxybutanoate CoA transferase, EC 2.8.3.-
   4-Hydroxybutanoate + Acetyl-CoA ⇌ 4-Hydroxybutyryl-CoA + Acetate  (cytosol)
   Genes: SEEE3618_RS35950
   MetaNetX MNXR16028

5. Acetyl-CoA:butyrate-CoA transferase, reversible, EC 2.8.3.8
   Acetate + Butanoyl-CoA ⇌ Acetyl-CoA + Butyrate  (cytosol)
   Genes: SEEE3618_RS40550 and SEEE3618_RS40550
   MetaNetX MNXR980

6. glutaryl-CoA dehydrogenase, EC 1.3.8.6
   FAD + glutaryl-CoA(5-) + H+ → crotonoyl-CoA(4-) + CO2 + FADH2  (cytosol)
   MetaNetX MNXR83034

7. acyl-CoA dehydrogenase (butanoyl-CoA), EC 1.3.8.1
   crotonoyl-CoA(4-) + H+ + NADH ⇌ Butanoyl-CoA + NAD+  (cytosol)
   Genes: SEEE3618_RS44070
   MetaNetX MNXR410

8. Hydroxymethylglutaryl-CoA lyase, EC 4.1.3.4
   Hydroxymethylglutaryl-CoA → Acetoacetate + Acetyl-CoA  (cytosol)
   Genes: SEEE3618_RS35960
   MetaNetX MNXR2984

9. succinate-semialdehyde dehydrogenase (NAD), reversible, EC 1.2.1.16, 1.2.1.24
   H2O + NAD+ + Succinic semialdehyde ⇌ 2 H+ + NADH + Succinate  (cytosol)
   Genes: SEEE3618_RS28230 or SEEE3618_RS25040
   MetaNetX MNXR4909

10. succinate-semialdehyde dehydrogenase (NADP), reversible, EC 1.2.1.16
   H2O + NADP+ + Succinic semialdehyde ⇌ 2 H+ + NADPH + Succinate  (cytosol)
   Genes: SEEE3618_RS28735
   MetaNetX MNXR4910

Genes: SEEE3618_RS30055, SEEE3618_RS37300, SEEE3618_RS40550, SEEE3618_RS35950, SEEE3618_RS44070, SEEE3618_RS34920, SEEE3618_RS35960, SEEE3618_RS28230, SEEE3618_RS25040, SEEE3618_RS28735